AGORA2 Staphylococcus aureus M1481: Vitamin B2 metabolism
Organism: Staphylococcus aureus M1481
14 reactions and 13 genes.

1. 3,4-Dihydroxy-2-butanone-4-phosphate synthase (DB4PS), EC 4.1.99.12
   D-ribulose 5-phosphate(2-) -> 3,4-dihydroxy-2-butanone 4-phosphate + Formate + proton  (cytosol)
   Genes: 1158497.3.1201_6.peg

2. riboflavin synthase (RBFSa), EC 2.5.1.9
   4-(1-D-Ribitylamino)-5-aminouracil + 3,4-dihydroxy-2-butanone 4-phosphate -> 6,7-Dimethyl-8-(1-D-ribityl)lumazine + 2 Water + hydrogenphosphate  (cytosol)
   Genes: 1158497.3.1200_8.peg

3. riboflavin synthase (RBFSb), EC 2.5.1.9
   2 6,7-Dimethyl-8-(1-D-ribityl)lumazine -> 4-(1-D-Ribitylamino)-5-aminouracil + Riboflavin  (cytosol)
   Genes: 1158497.3.1202_10.peg

4. Riboflavin Kinase (RBFK), EC 2.7.1.26
   ATP + Riboflavin -> ADP + FMN + proton  (cytosol)
   Genes: 1158497.3.706_17_19.peg

5. FMN Adenylyltransferase (FMNAT), EC 2.7.7.2
   ATP + FMN + proton -> Flavin adenine dinucleotide oxidized + Diphosphate  (cytosol)
   Genes: 1158497.3.706_17_19.peg

6. FMN reductase (FMNRx), EC 1.5.1.29
   FMN + proton + Nicotinamide adenine dinucleotide - reduced -> Reduced FMN + Nicotinamide adenine dinucleotide  (cytosol)
   Genes: UEA_RS16615

7. diaminohydroxyphosphoribosylaminopryrimidine deaminase (25drapp) (DHPPDA2), EC 3.5.4.26
   2,5-Diamino-6-(ribosylamino)-4-(3H)-pyrimidinone 5-phosphate + Water + proton -> 5-Amino-6-(5-phosphoribosylamino)uracil + Ammonium  (cytosol)
   Genes: 1158497.3.1203_2_5.peg

8. 5-amino-6-(5-phosphoribosylamino)uracil reductase (APRAUR), EC 1.1.1.193
   5-Amino-6-(5-phosphoribosylamino)uracil + proton + Nicotinamide adenine dinucleotide phosphate - reduced -> 5-Amino-6-(5-phosphoribitylamino)uracil + Nicotinamide adenine dinucleotide phosphate  (cytosol)
   Genes: 1158497.3.1203_2_5.peg

9. pyrimidine phosphatase (PMDPHT), EC 3.1.3.-
   5-Amino-6-(5-phosphoribitylamino)uracil + Water -> 4-(1-D-Ribitylamino)-5-aminouracil + hydrogenphosphate  (cytosol)
   Genes: 1158497.3.402.peg

10. Ferroxidase (FERO), EC 1.16.3.1
   4 Fe2+ + 4 proton + O2 -> 4 Fe3+ + 2 Water  (cytosol)
   Genes: UEA_RS12190

11. GTP cyclohydrolase II (GTPCII), EC 3.5.4.25
   GTP + 3 Water -> 2,5-Diamino-6-hydroxy-4-(5-phosphoribosylamino)-pyrimidine + Formate + 2 proton + Diphosphate  (cytosol)
   Genes: 1158497.3.1201_6.peg

12. diaminohydroxyphosphoribosylaminopyrimidine deaminase (DHPPDA), EC 3.5.4.26
   2,5-Diamino-6-hydroxy-4-(5-phosphoribosylamino)-pyrimidine + Water + proton -> 5-Amino-6-(5-phosphoribosylamino)uracil + Ammonium  (cytosol)
   Genes: UEA_RS10025 and UEA_RS10025

13. GTP diphosphokinase (GTPDPK), EC 2.7.6.5
   ATP + GTP -> AMP + Guanosine 3-diphosphate 5-triphosphate + proton  (cytosol)
   Genes: UEA_RS09385 or (UEA_RS06290 or UEA_RS13985)

14. 5-Nucleotidase (dTMP) (NTD5_a), EC 3.1.3.35, 3.1.3.5, 3.1.3.89
   Water + NMN -> hydrogenphosphate + N-Ribosylnicotinamide  (cytosol)
   Genes: UEA_RS15125

Genes: 1158497.3.1203_2_5.peg, 1158497.3.1201_6.peg, UEA_RS10025, UEA_RS12190, 1158497.3.706_17_19.peg, UEA_RS16615, UEA_RS09385, UEA_RS06290, UEA_RS13985, UEA_RS15125, 1158497.3.402.peg, 1158497.3.1200_8.peg, 1158497.3.1202_10.peg